Membrane Lipid Metabolism in an organism or community that the file does not name
Subsystem of NT5032 (franciscozorrilla/melanie_screen_GEMs), a genome-scale metabolic model of an organism or community that the file does not name. It holds 39 reactions and 15 genes.
The model file names no subsystems; reactions are grouped by the subsystem or pathway that their identifiers have in BiGG, VMH, KEGG or MetaCyc, so a group may be only a fragment of its pathway.

1. Acetyl-CoA C-acetyltransferase (ACACT1r), EC 2.3.1.9
   2 Acetyl-CoA ⇌ Acetoacetyl-CoA + CoA  (cytosol)
   Genes: NZ_CP075979_1_2381

2. 3-hydroxyacyl-CoA dehydrogenase (acetoacetyl-CoA) (HACD1), EC 1.1.1.35
   Acetoacetyl-CoA + H+ + NADH ⇌ (S)-3-Hydroxybutanoyl-CoA + NAD+  (cytosol)
   Genes: NZ_CP075979_1_2479

3. 3-hydroxyacyl-CoA dehydratase (3-hydroxybutanoyl-CoA) (ECOAH1), EC 4.2.1.55
   (S)-3-Hydroxybutanoyl-CoA ⇌ Crotonoyl-CoA + H2O  (cytosol)
   Genes: NZ_CP075979_1_101 or NZ_CP075979_1_2483

4. Acyl-CoA dehydrogenase (butanoyl-CoA) (ACOAD1f), EC 1.3.99.3
   Butanoyl-CoA + FAD ⇌ Crotonoyl-CoA + FADH2  (cytosol)

5. Acetyl-CoA C-acyltransferase (butanoyl-CoA) (r) (ACACT2r), EC 2.3.1.9
   Acetyl-CoA + Butanoyl-CoA ⇌ 3-Oxohexanoyl-CoA + CoA  (cytosol)
   Genes: NZ_CP075979_1_2381

6. 3-hydroxyacyl-CoA dehydrogenase (3-oxohexanoyl-CoA) (HACD2), EC 1.1.1.35
   3-Oxohexanoyl-CoA + H+ + NADH ⇌ (S)-3-Hydroxyhexanoyl-CoA + NAD+  (cytosol)
   Genes: NZ_CP075979_1_2479

7. 3-hydroxyacyl-CoA dehydratase (3-hydroxyhexanoyl-CoA) (ECOAH2), EC 4.2.1.74
   (S)-3-Hydroxyhexanoyl-CoA ⇌ H2O + Trans-Hex-2-enoyl-CoA  (cytosol)
   Genes: NZ_CP075979_1_101 or NZ_CP075979_1_2483

8. Acyl-CoA dehydrogenase (hexanoyl-CoA) (ACOAD2f), EC 1.3.99.3
   FAD + Hexanoyl-CoA (n-C6:0CoA) ⇌ FADH2 + Trans-Hex-2-enoyl-CoA  (cytosol)

9. Acetyl-CoA C-acyltransferase (octanoyl-CoA) (r) (ACACT4r), EC 2.3.1.9
   Acetyl-CoA + Octanoyl-CoA (n-C8:0CoA) ⇌ 3-Oxodecanoyl-CoA + CoA  (cytosol)

10. 3-hydroxyacyl-CoA dehydrogenase (3-oxodecanoyl-CoA) (HACD4), EC 1.1.1.35
   3-Oxodecanoyl-CoA + H+ + NADH ⇌ (S)-3-Hydroxydecanoyl-CoA + NAD+  (cytosol)
   Genes: NZ_CP075979_1_2479

11. 3-hydroxyacyl-CoA dehydratase (3-hydroxydecanoyl-CoA) (ECOAH4), EC 4.2.1.74
   (S)-3-Hydroxydecanoyl-CoA ⇌ Trans-Dec-2-enoyl-CoA + H2O  (cytosol)
   Genes: NZ_CP075979_1_101 or NZ_CP075979_1_2483

12. Acetyl-CoA C-acyltransferase (dodecanoyl-CoA) (r) (ACACT6r), EC 2.3.1.9
   Acetyl-CoA + Dodecanoyl-CoA (n-C12:0CoA) ⇌ 3-Oxotetradecanoyl-CoA + CoA  (cytosol)

13. 3-hydroxyacyl-CoA dehydrogenase (3-oxotetradecanoyl-CoA) (HACD6), EC 1.1.1.35
   3-Oxotetradecanoyl-CoA + H+ + NADH ⇌ (S)-3-Hydroxytetradecanoyl-CoA + NAD+  (cytosol)
   Genes: NZ_CP075979_1_2479

14. 3-hydroxyacyl-CoA dehydratase (3-hydroxytetradecanoyl-CoA) (ECOAH6), EC 4.2.1.74
   (S)-3-Hydroxytetradecanoyl-CoA ⇌ H2O + Trans-Tetradec-2-enoyl-CoA  (cytosol)
   Genes: NZ_CP075979_1_101 or NZ_CP075979_1_2483

15. 3-cis-2-trans-enoyl-CoA isomerase (CTECOAI6), EC 5.3.3.8
   Tetradecenoyl-CoA (n-C14:1CoA) ⇌ Trans-Tetradec-2-enoyl-CoA  (cytosol)
   Genes: NZ_CP075979_1_101

16. Acetyl-CoA carboxylase (ACCOAC), EC 6.4.1.2
   Acetyl-CoA + ATP + Bicarbonate → ADP + H+ + Malonyl-CoA + Phosphate  (cytosol)
   Genes: NZ_CP075979_1_1258 or NZ_CP075979_1_1259 or (NZ_CP075979_1_1256 and NZ_CP075979_1_1258 and NZ_CP075979_1_1259 and NZ_CP075979_1_1260)

17. Malonyl-CoA-ACP transacylase (MCOATA), EC 2.3.1.86
   Acyl carrier protein + Malonyl-CoA ⇌ CoA + Malonyl-[acyl-carrier protein]  (cytosol)
   Genes: NZ_CP075979_1_1253 and NZ_CP075979_1_1900

18. Fatty acid biosynthesis (n-C12:0) (C120SN)
   Acetoacetyl-ACP + 14 H+ + 4 Malonyl-[acyl-carrier protein] + 10 NADPH → 4 Acyl carrier protein + 4 CO2 + Dodecanoyl-ACP (n-C12:0ACP) + 5 H2O + 10 NADP+  (cytosol)
   Genes: NZ_CP075979_1_2102

19. Acetyl-CoA ACP transacylase (ACOATA), EC 2.3.1.86
   Acyl carrier protein + Acetyl-CoA ⇌ Acetyl-ACP + CoA  (cytosol)
   Genes: NZ_CP075979_1_1252 or (NZ_CP075979_1_1252 and NZ_CP075979_1_1900)

20. Beta-ketoacyl-ACP synthase (KAS14), EC 2.3.1.86
   Acetyl-ACP + H+ + Malonyl-[acyl-carrier protein] → Acyl carrier protein + Acetoacetyl-ACP + CO2  (cytosol)
   Genes: NZ_CP075979_1_1252 or NZ_CP075979_1_1255

21. Fatty acid biosynthesis (n-C14:0) (C140SN)
   Acetoacetyl-ACP + 17 H+ + 5 Malonyl-[acyl-carrier protein] + 12 NADPH → 5 Acyl carrier protein + 5 CO2 + 6 H2O + Myristoyl-ACP (n-C14:0ACP) + 12 NADP+  (cytosol)
   Genes: NZ_CP075979_1_2102

22. Fatty acid biosynthesis (n-C14:1) (C141SN)
   Acetoacetyl-ACP + 16 H+ + 5 Malonyl-[acyl-carrier protein] + 11 NADPH → 5 Acyl carrier protein + 5 CO2 + 6 H2O + 11 NADP+ + Cis-tetradec-7-enoyl-[acyl-carrier protein] (n-C14:1)  (cytosol)
   Genes: NZ_CP075979_1_2102

23. Fatty acid biosynthesis (n-C16:0) (C160SN)
   Acetoacetyl-ACP + 20 H+ + 6 Malonyl-[acyl-carrier protein] + 14 NADPH → 6 Acyl carrier protein + 6 CO2 + 7 H2O + 14 NADP+ + Palmitoyl-ACP (n-C16:0ACP)  (cytosol)
   Genes: NZ_CP075979_1_2102

24. Fatty acid biosynthesis (n-C16:1) (C161SN)
   Acetoacetyl-ACP + 19 H+ + 6 Malonyl-[acyl-carrier protein] + 13 NADPH → 6 Acyl carrier protein + 6 CO2 + 7 H2O + Cis-hexadec-9-enoyl-[acyl-carrier protein] (n-C16:1) + 13 NADP+  (cytosol)
   Genes: NZ_CP075979_1_2102

25. Fatty acid biosynthesis (n-C18:1) (C181SN)
   Acetoacetyl-ACP + 22 H+ + 7 Malonyl-[acyl-carrier protein] + 15 NADPH → 7 Acyl carrier protein + 7 CO2 + 8 H2O + 15 NADP+ + Cis-octadec-11-enoyl-[acyl-carrier protein] (n-C18:1)  (cytosol)
   Genes: NZ_CP075979_1_2102

26. 3-hydroxy-myristoyl-ACP synthesis (KAS16)
   Dodecanoyl-ACP (n-C12:0ACP) + 2 H+ + Malonyl-[acyl-carrier protein] + NADPH → (R)-3-Hydroxytetradecanoyl-[acyl-carrier protein] + Acyl carrier protein + CO2 + NADP+  (cytosol)
   Genes: NZ_CP075979_1_1088 or NZ_CP075979_1_2102 or NZ_CP075979_1_2760

27. Beta-ketoacyl-ACP synthase (2) (KAS15), EC 2.3.1.180
   Acetyl-CoA + H+ + Malonyl-[acyl-carrier protein] → Acetoacetyl-ACP + CO2 + CoA  (cytosol)
   Genes: NZ_CP075979_1_1252

28. Malonyl-ACP decarboxylase (MACPD), EC 4.1.1.87
   H+ + Malonyl-[acyl-carrier protein] → Acetyl-ACP + CO2  (cytosol)
   Genes: NZ_CP075979_1_1252

29. Acyl-CoA dehydrogenase (dodecanoyl-CoA) (ACOAD5f), EC 1.3.99.3
   Dodecanoyl-CoA (n-C12:0CoA) + FAD → Trans-Dodec-2-enoyl-CoA + FADH2  (cytosol)

30. 3-hydroxyacyl-CoA dehydratase (3-hydroxydodecanoyl-CoA) (ECOAH5), EC 4.2.1.74
   (S)-3-Hydroxydodecanoyl-CoA ⇌ Trans-Dodec-2-enoyl-CoA + H2O  (cytosol)
   Genes: NZ_CP075979_1_101 or NZ_CP075979_1_2483

31. 3-cis-2-trans-enoyl-CoA isomerase (CTECOAI7), EC 5.3.3.8
   Hexadecenoyl-CoA (n-C16:1CoA) ⇌ Trans-Hexadec-2-enoyl-CoA  (cytosol)
   Genes: NZ_CP075979_1_101

32. 3-hydroxyacyl-CoA dehydratase (3-hydroxyhexadecanoyl-CoA) (ECOAH7), EC 4.2.1.74
   (S)-3-Hydroxyhexadecanoyl-CoA ⇌ H2O + Trans-Hexadec-2-enoyl-CoA  (cytosol)
   Genes: NZ_CP075979_1_101 or NZ_CP075979_1_2483

33. 3-cis-2-trans-enoyl-CoA isomerase (CTECOAI8), EC 5.3.3.8
   Octadecenoyl-CoA (n-C18:1CoA) ⇌ Trans-Octadec-2-enoyl-CoA  (cytosol)
   Genes: NZ_CP075979_1_101

34. 3-hydroxyacyl-CoA dehydratase (3-hydroxyoctadecanoyl-CoA) (ECOAH8), EC 4.2.1.134
   (S)-3-Hydroxyoctadecanoyl-CoA ⇌ H2O + Trans-Octadec-2-enoyl-CoA  (cytosol)
   Genes: NZ_CP075979_1_101

35. 3-hydroxyacyl-CoA dehydrogenase (3-oxooctanoyl-CoA) (HACD3), EC 1.1.1.35
   3-Oxooctanoyl-CoA + H+ + NADH ⇌ (S)-3-Hydroxyoctanoyl-CoA + NAD+  (cytosol)
   Genes: NZ_CP075979_1_2479

36. 3-hydroxyacyl-CoA dehydratase (3-hydroxyoctanoyl-CoA) (ECOAH3), EC 4.2.1.74
   (S)-3-Hydroxyoctanoyl-CoA ⇌ H2O + Trans-Oct-2-enoyl-CoA  (cytosol)
   Genes: NZ_CP075979_1_101 or NZ_CP075979_1_2483

37. 3-hydroxyacyl-CoA dehydrogenase (3-oxododecanoyl-CoA) (HACD5), EC 1.1.1.35
   3-Oxododecanoyl-CoA + H+ + NADH ⇌ (S)-3-Hydroxydodecanoyl-CoA + NAD+  (cytosol)
   Genes: NZ_CP075979_1_2479

38. 3-hydroxyacyl-CoA dehydrogenase (3-oxohexadecanoyl-CoA) (HACD7), EC 1.1.1.35
   3-Oxohexadecanoyl-CoA + H+ + NADH ⇌ (S)-3-Hydroxyhexadecanoyl-CoA + NAD+  (cytosol)
   Genes: NZ_CP075979_1_2479

39. 3-hydroxyacyl-CoA dehydrogenase (3-oxooctadecanoyl-CoA), peroxisomal (HACD8), EC 1.1.1.35
   3-Oxooctadecanoyl-CoA + H+ + NADH ⇌ (S)-3-Hydroxyoctadecanoyl-CoA + NAD+  (cytosol)
   Genes: NZ_CP075979_1_2479